Cardiolipin Biosynthesis CL(14:0/22:6(4Z,7Z,10Z,13Z,16Z,19Z)/18:2(9Z,12Z)/16:1(9Z)) (SMP0221404)

Organism: Homo sapiens
Category: Metabolite Pathway / Metabolic

Description
Cardiolipin (CL) is an important component of the inner mitochondrial membrane where it constitutes about 20% of the total lipid composition. It is essential for the optimal function of numerous enzymes that are involved in mitochondrial energy metabolism (Wikipedia). Cardiolipin biosynthesis occurs mainly in the mitochondria, but there also exists an alternative synthesis route for CDP-diacylglycerol that takes place in the endoplasmic reticulum. This second route may supplement this pathway. All membrane-localized enzymes are coloured dark green in the image. First, dihydroxyacetone phosphate (or glycerone phosphate) from glycolysis is used by the cytosolic enzyme glycerol-3-phosphate dehydrogenase [NAD(+)] to synthesize sn-glycerol 3-phosphate. Second, the mitochondrial outer membrane enzyme glycerol-3-phosphate acyltransferase esterifies an acyl-group to the sn-1 position of sn-glycerol 3-phosphate to form 1-acyl-sn-glycerol 3-phosphate (lysophosphatidic acid or LPA). Third, the enzyme 1-acyl-sn-glycerol-3-phosphate acyltransferase converts LPA into phosphatidic acid (PA or 1,2-diacyl-sn-glycerol 3-phosphate) by esterifying an acyl-group to the sn-2 position of the glycerol backbone. PA is then transferred to the inner mitochondrial membrane to continue cardiolipin synthesis. Fourth, magnesium-dependent phosphatidate cytidylyltransferase catalyzes the conversion of PA into CDP-diacylglycerol. Fifth, CDP-diacylglycerol--glycerol-3-phosphate 3-phosphatidyltransferase synthesizes phosphatidylglycerophosphate (PGP). Sixth, phosphatidylglycerophosphatase and protein-tyrosine phosphatase dephosphorylates PGP to form phosphatidylglycerol (PG). Last, cardiolipin synthase catalyzes the synthesis of cardiolipin by transferring a phosphatidyl group from a second CDP-diacylglycerol to PG. It requires a divalent metal cation cofactor.

Reactions among these elements
1. Dihydroxyacetone phosphate + NADH => Glycerol 3-phosphate + NAD; catalyst: Glycerol-3-phosphate dehydrogenase [NAD(+)], cytoplasmic (GPD1)
2. CDP-DG(14:0/18:1(9Z)) + Glycerol 3-phosphate => PGP(14:0/18:1(9Z)) + Cytidine monophosphate; catalyst: CDP-diacylglycerol--glycerol-3-phosphate 3-phosphatidyltransferase, mitochondrial
3. Tetradecanoyl-CoA  + Glycerol 3-phosphate => Coenzyme A + LysoPA(14:0/0:0); catalyst: Glycerol-3-phosphate acyltransferase (GPAM), glycerol-3-phosphate acyltransferase
4. LysoPA(14:0/0:0) + Oleoyl-CoA => Coenzyme A + PA(14:0/18:1(9Z)); catalyst: 1-Acyl-sn-glycerol-3-phosphate acyltransferase epsilon

Proteins
Glycerol-3-phosphate dehydrogenase [NAD(+)], cytoplasmic (GPD1, P21695); 1-Acyl-sn-glycerol-3-phosphate acyltransferase epsilon (AGPAT5, Q9NUQ2); Phosphatidate cytidylyltransferase 2 (CDS2, O95674); CDP-diacylglycerol--glycerol-3-phosphate 3-phosphatidyltransferase, mitochondrial (PGS1, Q32NB8); Phosphatidylglycerophosphatase and protein-tyrosine phosphatase 1 (PTPMT1, Q8WUK0); Cardiolipin synthase (CRLS1, Q9UJA2); Glycerol-3-phosphate acyltransferase

Genes in the diagram
GPAM

Metabolites
CDP-DG(14:0/18:1(9Z)); Coenzyme A; Cytidine monophosphate; Cytidine triphosphate; Dihydroxyacetone phosphate; Glycerol 3-phosphate; Hydrogen Ion; LysoPA(14:0/0:0); NAD; NADH; Oleoyl-CoA; PA(14:0/18:1(9Z)); PG(16:0/16:0); PGP(14:0/18:1(9Z)); Phosphate; Pyrophosphate; Tetradecanoyl-CoA ; Water

References
PMID 16678169, PMID 21173190, PMID 22409430, PMID 18238778, PMID 16460752, PMID 24549054, PMID 7772607, PMID 14702039, PMID 17974005